One subsystem of Lactobacillus crispatus strain C037 (Tjmoutinho/Lactobacillus), a genome-scale metabolic model of Lactobacillus crispatus: 8 reactions and 11 genes.
The model file names no subsystems; reactions are grouped by the subsystem or pathway that their identifiers have in BiGG, VMH, KEGG or MetaCyc, so a group may be only a fragment of its pathway.

1. L-ribulose-5-phosphate 4-epimerase, EC 5.1.3.4
   L-ribulose-5-phosphate <=> D-Xylulose5-phosphate  (cytosol)
   Genes: 47770__SBML_DOT*SBML_DOT__peg_._918

2. D-xylose aldose-ketose-isomerase, EC 5.3.1.5
   Xylose <=> D-Lyxulose  (cytosol)
   Genes: 47770__SBML_DOT*SBML_DOT__peg_._444

3. UTP:alpha-D-glucose-1-phosphate uridylyltransferase, EC 2.7.7.9
   UTP + Glucose-1-phosphate <=> PPi + UDP-glucose  (cytosol)
   Genes: 47770__SBML_DOT*SBML_DOT__peg_._1073 or 47770__SBML_DOT*SBML_DOT__peg_._1804

4. rxn05122, EC 3.2.1.67
   H2O + Digalacturonate <=> 2 D-Galacturonate  (cytosol)
   Genes: 47770__SBML_DOT*SBML_DOT__peg_._1352

5. L-ribulose-5-phosphate 3-epimerase, EC 5.-.-.-, 5.1.3.1, 5.1.3.22
   L-ribulose-5-phosphate <=> L-Xylulose 5-phosphate  (cytosol)
   Genes: 47770__SBML_DOT*SBML_DOT__peg_._68

6. L-Arabitol:NADP+ 1-oxidoreductase, EC 1.1.1.21
   NADP + L-Lyxitol <=> NADPH + H+ + L-Arabinose  (cytosol)
   Genes: 47770__SBML_DOT*SBML_DOT__peg_._1143 or 47770__SBML_DOT*SBML_DOT__peg_._2035

7. L-Arabinose aldose-ketose-isomerase, EC 5.3.1.4
   L-Arabinose <=> L-Ribulose  (cytosol)
   Genes: 47770__SBML_DOT*SBML_DOT__peg_._438

8. L-xylulose 1-phosphate glycolaldehyde-lyase (glycerone-phosphate-forming), EC 4.1.2.19
   L-Xylulose 1-phosphate <=> Glycerone-phosphate + Glycolaldehyde  (cytosol)
   Genes: 47770__SBML_DOT*SBML_DOT__peg_._781 or 47770__SBML_DOT*SBML_DOT__peg_._916

Subsystem: Pentose and glucuronate interconversions